One subsystem of Gut microbiome atlas model msp_1979, a genome-scale metabolic model of Lachnospiraceae bacterium UBA3273 (metagenomic species pangenome msp_1979): 14 reactions.
The model file names no subsystems; reactions are grouped by the subsystem or pathway that their identifiers have in BiGG, VMH, KEGG or MetaCyc, so a group may be only a fragment of its pathway.

1. 5,6,7,8-Tetrahydrofolate:NAD+ oxidoreductase, EC 1.5.1.3
   NADH + H+ + Dihydrofolate => NAD + Tetrahydrofolate  (cytosol)

2. Formate:tetrahydrofolate ligase (ADP-forming), EC 3.5.4.9, 6.3.4.3
   ATP + Formate + Tetrahydrofolate => ADP + Phosphate + 10-Formyltetrahydrofolate  (cytosol)

3. 5,10-Methenyltetrahydrofolate 5-hydrolase(decyclizing), EC 3.5.4.9, 6.3.4.3
   H2O + 5-10-Methenyltetrahydrofolate <=> H+ + 10-Formyltetrahydrofolate  (cytosol)

4. 10-Formyltetrahydrofolate:L-methionyl-tRNA N-formyltransferase, EC 2.1.2.9
   10-Formyltetrahydrofolate + L-Methionyl-tRNA => H+ + Tetrahydrofolate + N-Formylmethionyl-tRNA  (cytosol)

5. dihydrofolate reductase, EC 1.5.1.3
   2 NADP + Tetrahydrofolate => 2 NADPH + 2 H+ + Folate  (cytosol)

6. 5,6,7,8-Tetrahydrofolate:NAD+ oxidoreductase, EC 1.5.1.3
   2 NAD + Tetrahydrofolate <=> 2 NADH + 2 H+ + Folate  (cytosol)

7. 5,6,7,8-Tetrahydrofolate:NADP+ oxidoreductase, EC 1.5.1.3
   NADPH + H+ + Dihydrofolate => NADP + Tetrahydrofolate  (cytosol)

8. 5,10-methylenetetrahydrofolate:NADP+ oxidoreductase, EC 1.5.1.5
   NADP + 5-10-Methylenetetrahydrofolate <=> NADPH + 5-10-Methenyltetrahydrofolate  (cytosol)

9. rxn03005, EC 2.1.2.2
   H2O + 5-10-Methenyltetrahydrofolate + GAR => 2 H+ + Tetrahydrofolate + N-Formyl-GAR  (cytosol)

10. 5-methyltetrahydrofolate:NADP+ oxidoreductase, EC 1.5.1.20, 1.7.99.5
   NADPH + H+ + 5-10-Methylenetetrahydrofolate => NADP + 5-Methyltetrahydrofolate  (cytosol)

11. Dihydrofolate:NAD+ oxidoreductase, EC 1.5.1.3
   NAD + Dihydrofolate => NADH + H+ + Folate  (cytosol)

12. Dihydrofolate:NADP+ oxidoreductase, EC 1.5.1.3
   NADP + Dihydrofolate => NADPH + H+ + Folate  (cytosol)

13. 5-Formyltetrahydrofolate cyclo-ligase (ADP-forming), EC 6.3.3.2
   ATP + 5-Formyltetrahydrofolate => ADP + Phosphate + 5-10-Methenyltetrahydrofolate  (cytosol)

14. 5-methyltetrahydrofolate:NAD+ oxidoreductase, EC 1.5.1.20
   NADH + H+ + 5-10-Methylenetetrahydrofolate => NAD + 5-Methyltetrahydrofolate  (cytosol)

Subsystem: One carbon pool by folate